One subsystem of Saureus_iSB619 (cnapy-org/metabolic-pathway-maps), a genome-scale metabolic model of an organism or community that the file does not name: 5 reactions.
The model file names no subsystems; reactions are grouped by the subsystem or pathway that their identifiers have in BiGG, VMH, KEGG or MetaCyc, so a group may be only a fragment of its pathway.

- L-Alanine <-> D-Alanine in the cytosol. alanine racemase (EC 5.1.1.1), no gene assigned.
- L-Asparagine + H2O -> L-Aspartate + Ammonium in the cytosol. L-asparaginase (EC 3.5.1.1, 3.5.1.38, 3.5.5.4), no gene assigned.
- 2-Oxoglutarate + L-Aspartate <-> L-Glutamate + Oxaloacetate in the cytosol. aspartate transaminase (EC 2.6.1.1), no gene assigned.
- L-Aspartate + ATP + L-Citrulline -> AMP + N(omega)-(L-Arginino)succinate + H+ + Diphosphate in the cytosol. argininosuccinate synthase, reversible, no gene assigned.
- L-Aspartate + ATP + L-Glutamine + H2O -> AMP + L-Asparagine + L-Glutamate + H+ + Diphosphate in the cytosol. asparagine synthase (glutamine-hydrolysing) (EC 6.3.5.4), no gene assigned.

Subsystem: Alanine and Aspartate Metabolism